KBase model GCF_000973105.1: Thiamine metabolism
Organism: Zobellia galactanivorans
5 reactions and 4 genes.
The model file names no subsystems; reactions are grouped by the subsystem or pathway that their identifiers have in BiGG, VMH, KEGG or MetaCyc, so a group may be only a fragment of its pathway.

reaction | equation | compartment | EC | gene rule | PMID
rxn02484_c0: ATP:4-amino-5-hydroxymethyl-2-methylpyrimidine 5-phosphotransferase | ATP + Toxopyrimidine ⇌ ADP + H+ + 4-Amino-5-phosphomethyl-2-methylpyrimidine | cytosol | 2.7.1.49 | ZOBGAL_RS17130 | -
rxn03108_c0: ATP:4-amino-2-methyl-5-phosphomethylpyrimidine phosphotransferase | ATP + H+ + 4-Amino-5-phosphomethyl-2-methylpyrimidine ⇌ ADP + 4-Amino-2-methyl-5-diphosphomethylpyrimidine | cytosol | 2.7.4.7 | ZOBGAL_RS17130 | -
rxn02305_c0: 2-methyl-4-amino-5-hydroxymethylpyrimidine-diphosphate:4-methyl-5-(2-phosphoethyl)-thiazole 2-methyl-4-aminopyridine-5-methenyltransferase | 4-Methyl-5--2-phosphoethyl-thiazole + 4-Amino-2-methyl-5-diphosphomethylpyrimidine ⇌ PPi + Thiamine phosphate | cytosol | 2.5.1.3 | ZOBGAL_RS17180 | -
rxn00438_c0: ATP:thiamin-phosphate phosphotransferase | ATP + H+ + Thiamine phosphate ⇌ ADP + TPP | cytosol | 2.7.4.16 | ZOBGAL_RS08685 | -
rxn03909_c0: 1-Deoxy-D-xylulose-5-phosphate pyruvate-lyase (carboxylating) | Pyruvate + H+ + Glyceraldehyde3-phosphate → CO2 + 1-deoxy-D-xylulose5-phosphate | cytosol | 2.2.1.7 | ZOBGAL_RS09145 | -

Genes: ZOBGAL_RS17180, ZOBGAL_RS17130, ZOBGAL_RS09145, ZOBGAL_RS08685